Glyoxylate and dicarboxylate metabolism in Trabulsiella guamensis ATCC 49490
Subsystem of AGORA 1.03 Trabulsiella guamensis ATCC 49490, a genome-scale metabolic model of Trabulsiella guamensis ATCC 49490. It holds 17 reactions and 17 genes.

1. Formate Dehydrogenase, EC 1.2.1.2
   Formate + NAD+ => CO2 + NADH  (cytosol)
   Genes: g.244739.CDS.318 or g.244739.CDS.11 or g.244739.CDS.49 or g.244739.CDS.4293 or g.244739.CDS.4169 or g.244739.CDS.4323 or g.244739.CDS.4536

2. Glyoxylate synthase, reversible
   CoA + H+ + (S)-malate(2-) <=> Acetyl-CoA + glyoxylate + H2O  (cytosol)
   Genes: g.244739.CDS.2453

3. Glyoxylate Oxidase
   glyoxylate + H2O + NAD+ => 2 H+ + NADH + oxalate(2-)  (cytosol)
   Genes: g.244739.CDS.4402

4. hydroxypyruvate isomerase, EC 5.3.1.22
   3-hydroxypyruvate <=> 2-Hydroxy-3-oxopropanoate  (cytosol)
   Genes: g.244739.CDS.3485

5. tartronate semialdehyde reductase, EC 1.1.1, 1.1.1.60
   2-Hydroxy-3-oxopropanoate + H+ + NADH <=> D-glycerate + NAD+  (cytosol)
   Genes: g.244739.CDS.1854 or g.244739.CDS.1854

6. Glycerate Kinase, EC 2.7.1.165, 2.7.1.31
   ATP + D-glycerate => D-Glycerate 2-phosphate + ADP + H+  (cytosol)
   Genes: g.244739.CDS.2502

7. tartronate semialdehyde reductase, NADP
   2-Hydroxy-3-oxopropanoate + H+ + NADPH => D-glycerate + NADP+  (cytosol)
   Genes: g.244739.CDS.1854 or g.244739.CDS.1854

8. lacaldehyde reductase (S-propane-1,2-diol forming), EC 1.1.1.77
   H+ + (S)-lactaldehyde + NADH <=> (S)-propane-1,2-diol + NAD+  (cytosol)

9. Phosphoglycolate Phosphatase, EC 3.1.3.18
   2-phosphonatoglycolate(3-) + H2O => glycolate + phosphate  (cytosol)
   Genes: g.244739.CDS.3715

10. Glycolate oxidase, EC 1.1.3.15
   glycolate + O2 => glyoxylate + Hydrogen peroxide  (cytosol)
   Genes: g.244739.CDS.699 and unknown gene

11. Glycolate oxidase
   glycolate + Ubiquinone-8 => glyoxylate + Ubiquinol-8  (cytosol)
   Genes: unknown genes and g.244739.CDS.699

12. Glycolate oxidase
   glycolate + Menaquinone 8 => glyoxylate + Menaquinol 8  (cytosol)
   Genes: unknown gene and g.244739.CDS.699 and unknown gene

13. Glycolate oxidase
   2-Demethylmenaquinone 8 + glycolate => 2-Demethylmenaquinol 8 + glyoxylate  (cytosol)
   Genes: unknown gene and g.244739.CDS.699 and unknown gene

14. (R,R)-tartrate carboxy-lyase (D-glycerate-forming), irreversible
   H+ + L-tartrate => CO2 + D-glycerate  (cytosol)
   Genes: g.244739.CDS.4043 and g.244739.CDS.4043

15. L(+)-tartrate dehydratase, EC 4.2.1.32
   L-tartrate => H2O + Oxaloacetate  (cytosol)
   Genes: g.244739.CDS.841 or g.244739.CDS.775

16. tartrate dehydrogenase, EC 1.1.1.93
   NAD+ + L-tartrate <=> H+ + NADH + Oxaloglycolate  (cytosol)
   Genes: (g.244739.CDS.4043 and g.244739.CDS.4043) or g.244739.CDS.4043

17. meso-Tartaric acid:NAD+ oxidoreductase, EC 1.1.1.93
   NAD+ + meso-Tartrate <=> H+ + NADH + Oxaloglycolate  (cytosol)
   Genes: (g.244739.CDS.4043 and g.244739.CDS.4043) or g.244739.CDS.4043

Genes: g.244739.CDS.318, g.244739.CDS.11, g.244739.CDS.49, g.244739.CDS.4293, g.244739.CDS.4169, g.244739.CDS.4323, g.244739.CDS.4536, g.244739.CDS.4402, g.244739.CDS.2453, g.244739.CDS.2502, g.244739.CDS.699, g.244739.CDS.3485, g.244739.CDS.3715, g.244739.CDS.4043, g.244739.CDS.841, g.244739.CDS.775, g.244739.CDS.1854